Model Exported from COBRA Toolbox (emilpaulitz/PCM): MetaCyc:L-arginine biosynthesis II (acetyl cycle)
Organism: an organism or community that the file does not name
10 reactions and 11 genes.

- N-(L-Arginino)succinate <=> L-Arginine + 2 H+, proton + Fumarate in the chloroplast. 2-(Nomega-L-arginino)succinate arginine-lyase (fumarate-forming) (EC 4.3.2.1), encoded by ATShahdara_5G19190.
- Glutamate + H+, proton + N-Acetylornithine => L-Ornithine + N-Acetyl-L-glutamate in the chloroplast. N2-Acetyl-L-ornithine:L-glutamate N-acetyltransferase (EC 2.3.1.35), no gene assigned.
- L-Ornithine + Carbamoyl phosphate <=> Orthophosphate + L-Citrulline in the chloroplast. Carbamoyl-phosphate:L-ornithine carbamoyltransferase (EC 2.1.3.3), encoded by ATShahdara_1G67520.
- Adenosine 5-triphosphate + Aspartate + L-Citrulline => Diphosphate, Pyrophosphate + Adenosine 5-monophosphate + N-(L-Arginino)succinate in the chloroplast. L-Citrulline:L-aspartate ligase (AMP-forming) (EC 6.3.4.5), encoded by ATShahdara_4G31750.
- Adenosine 5-triphosphate + H+, proton + N-Acetyl-L-glutamate <=> Adenosine 5-diphosphate + N-Acetyl-L-glutamate 5-phosphate in the chloroplast. ATP:N-acetyl-L-glutamate 5-phosphotransferase (EC 2.7.2.8), encoded by ATShahdara_3G53150.
- NADP+ + Orthophosphate + H+, proton + N-Acetyl-L-glutamate 5-semialdehyde <=> NADPH + N-Acetyl-L-glutamate 5-phosphate in the chloroplast. N-acetyl-L-glutamate-5-semialdehyde:NADP+ 5-oxidoreductase (phosphrylating) (EC 1.2.1.38), no gene assigned.
- [FA0705] CoA 2:0 [Acetyl coenzyme A] + Glutamate + H+, proton <=> CoA + N-Acetyl-L-glutamate in the chloroplast. acetyl-CoA:L-glutamate N-acetyltransferase (EC 2.3.1.1), encoded by At2g22910 or At2g37500 or At4g37670.
- alpha-Ketoglutarate, 2-Oxoglutarate + H+, proton + N-Acetylornithine <=> Glutamate + N-Acetyl-L-glutamate 5-semialdehyde in the chloroplast. N2-Acetyl-L-ornithine:2-oxoglutarate aminotransferase (EC 2.6.1.11), encoded by ATShahdara_1G72580.
- Adenosine 5-triphosphate + Ammonia + Glutamate => Adenosine 5-diphosphate + Orthophosphate + Glutamine + H+, proton in the chloroplast. Gln synthetase (EC 6.3.1.2), encoded by ATShahdara_5G35900.
- H2O, water + 2 Adenosine 5-triphosphate + Glutamine + Bicarbonate => 2 Adenosine 5-diphosphate + Orthophosphate + Glutamate + 2 H+, proton + Carbamoyl phosphate in the chloroplast. CBP synthase (EC 6.3.5.5), encoded by ATShahdara_1G36660 and ATShahdara_3G36900.